P2_E9 (Mvgnu/glyclact): Pyrimidine catabolism
Organism: an organism or community that the file does not name
5 reactions and 1 gene.
The model file names no subsystems; reactions are grouped by the subsystem or pathway that their identifiers have in BiGG, VMH, KEGG or MetaCyc, so a group may be only a fragment of its pathway.

- 5,6-dihydrouracil + H2O -> N-Carbamoyl-beta-alanine + H+ in the cytosol. Dihydropyrimidinase (5,6-dihydrouracil) (EC 3.5.2.2), no gene assigned. Rhea 16121, 16122; KEGG R02269; MetaNetX MNXR97432.
- N-Carbamoyl-beta-alanine + H2O + 2 H+ -> Beta-Alanine + CO2 + Ammonium in the cytosol. B-ureidopropionase (EC 3.5.1.6), encoded by OECLPOMC_01400. Rhea 11184, 11185; KEGG R00905; MetaNetX MNXR96347.
- 5,6-Dihydrothymine + H2O -> 3-Ureidoisobutyrate + H+ in the cytosol. Dihydropyrimidinase (dihydrothymine) (EC 3.5.2.2), no gene assigned. Rhea 37335, 37336; MetaNetX MNXR97433.
- 5,6-dihydrouracil + NADP+ <-> H+ + NADPH + Uracil in the cytosol. Dihydrouracil dehydrogenase (NADP) (EC 1.3.1.2), no gene assigned. Rhea 18093, 18094; KEGG R00978; MetaNetX MNXR97814.
- 5,6-Dihydrothymine + NADP+ <-> H+ + NADPH + Thymine in the cytosol. Dihydrothymin dehydrogenase (NADP) (EC 1.3.1.2), no gene assigned. MetaNetX MNXR97815.